# Acarbose and validamycin biosynthesis - Limnohabitans sp. TEGF004
KEGG pathway limt00525
Organism: Limnohabitans sp. TEGF004 (Prokaryotes > Bacteria > Betaproteobacteria > Limnohabitans)
Derived from the reference map by orthology, which does not show that the pathway is active here.
Only part of this genome's gene assignments is listed here.
Class: Metabolism > Biosynthesis of other secondary metabolites

[Reactions]
- dTDP-glucose => dTDP-4-oxo-6-deoxy-D-glucose. dTDP-glucose <=> dTDP-4-oxo-6-deoxy-D-glucose + H2O (R06513, EC 4.2.1.46). Catalysed by dTDP-glucose 4,6-dehydratase: rmlB (LTEGF4_02640).
